Organism: Saccharomyces cerevisiae S288C
Source: YMDB

Proteins:
Probable 1-acyl-sn-glycerol-3-phosphate acyltransferase (SLC1, YDL052C, P33333); Glycerol-3-phosphate O-acyltransferase 1 (GPT1, YBL011W, P32784); Glycerol-3-phosphate O-acyltransferase 2 (GPT2, YKR067W, P36148); Lysophospholipid acyltransferase (ALE1, YOR175C, Q08548); CDP-diacylglycerol--glycerol-3-phosphate 3-phosphatidyltransferase (PGS1, YCL004W, P25578); Phosphatidate cytidylyltransferase (CDS1, YBR029C, P38221); Cardiolipin synthase (CRD1, YDL142C, Q07560); Lipase 5 (TGL5, YOR081C, Q12043); Lipase 4 (TGL4, YKR089C, P36165); Phosphatidylglycerophosphatase GEP4, mitochondrial (GEP4, YHR100C, P38812); Taz1p (N1NWI7); Cld1p (N1P9W4); Mitochondrial distribution and morphology protein 35 (MDM35, YKL053C-A, O60200); Mitochondrial distribution and morphology protein 10 (MDM10, YAL010C, P18409); Maintenance of mitochondrial morphology protein 1 (MMM1, YLL006W, P41800); Mitochondrial distribution and morphology protein 34 (MDM34, YGL219C, P53083); Phosphatidate cytidylyltransferase, mitochondrial (TAM41, YGR046W, P53230); Protein UPS1, mitochondrial (UPS1, YLR193C, Q05776); Lysophosphatidic acid:oleoyl-CoA acyltransferase 1 (LOA1, YPR139C, Q06508); Mitochondrial distribution and morphology protein 12 (MDM12, YOL009C, Q92328)

Metabolites:
Coenzyme A; Glycerol 3-phosphate; Pyrophosphate; LPA(16:0/0:0); Cytidine triphosphate; Palmityl-CoA; Dihydroxyacetone phosphate; Cytidine monophosphate; NADPH; NADP; hexadec-2-enoyl-CoA; palmitoyl-CoA; hydron; water; phosphate; PA(16:0/16:1(9Z)); CL(14:1(11Z)/16:1(11Z)/18:1(11Z)/18:1(11Z)); 1-MLCL(0:0/16:0/16:0/16:0); 2-MLCL(16:0/16:0/16:0/0:0); CDP-DG(14:1(11Z)/16:1(11Z)); CDP-DG(18:1(11Z)/18:1(11Z)); PA(14:1(11Z)/16:1(11Z)); PGP(14:1(11Z)/16:1(11Z)); PG(14:1(11Z)/16:1(11Z)); Glycerone phosphate

Reactions of these enzymes among the pathway's metabolites:
1. PA(14:1(11Z)/16:1(11Z)) + Hydrogen Ion + Cytidine triphosphate => Pyrophosphate + CDP-DG(14:1(11Z)/16:1(11Z)); enzyme: Phosphatidate cytidylyltransferase (CDS1), Phosphatidate cytidylyltransferase, mitochondrial (TAM41)
2. CDP-DG(14:1(11Z)/16:1(11Z)) + Glycerol 3-phosphate => PGP(14:1(11Z)/16:1(11Z)) + Hydrogen Ion + Cytidine monophosphate; enzyme: CDP-diacylglycerol--glycerol-3-phosphate 3-phosphatidyltransferase (PGS1)
3. PGP(14:1(11Z)/16:1(11Z)) + Water => Phosphate + PG(14:1(11Z)/16:1(11Z)); enzyme: Phosphatidylglycerophosphatase GEP4, mitochondrial (GEP4)
4. PG(14:1(11Z)/16:1(11Z)) + CDP-DG(18:1(11Z)/18:1(11Z)) => Cytidine monophosphate + Hydrogen Ion + CL(14:1(11Z)/16:1(11Z)/18:1(11Z)/18:1(11Z)); enzyme: Cardiolipin synthase (CRD1)
5. CL(14:1(11Z)/16:1(11Z)/18:1(11Z)/18:1(11Z)) => 1-MLCL(0:0/16:0/16:0/16:0); enzyme: Cld1p (N1P9W4)
6. 2-MLCL(16:0/16:0/16:0/0:0) => CL(14:1(11Z)/16:1(11Z)/18:1(11Z)/18:1(11Z)); enzyme: Taz1p (N1NWI7)

Pathway: Cardiolipin Biosynthesis CL(14:1(11Z)/16:1(11Z)/18:1(11Z)/18:1(11Z)) (PW010109)